AGORA2 Escherichia coli MP021552 12: Inositol phosphate metabolism
Organism: Escherichia coli MP021552 12
11 reactions and 9 genes.

1. 1-Phosphatidyl-1D-Myo-Inositol-3, 4-Bisphosphate 4-Phosphohydrolase, EC 3.1.3.66
   H2O + 1-phosphatidyl-1D-myo-inositol 3,4-bisphosphate(5-) => 1-phosphatidyl-1D-myo-inositol 3-phosphate(3-) + phosphate  (cytosol)
   Genes: ECMP02155212_RS03415

2. Inositol-1, 4, 5-Trisphosphate 3-Kinase
   ATP + 1D-myo-inositol 1,4,5-trisphosphate(6-) => ADP + H+ + 1D-myo-inositol 1,3,4,5-tetrakisphosphate(8-)  (cytosol)
   Genes: WP_001454786.1 or ECMP02155212_RS20030

3. Inositol-1, 3, 4, 5-Trisphosphate 5-Phosphatase
   H2O + 1D-myo-inositol 1,3,4,5-tetrakisphosphate(8-) => 1D-myo-inositol 1,3,4-trisphosphate(6-) + phosphate  (cytosol)
   Genes: WP_000589409.1

4. Inositol-1, 4, 5-Trisphosphate 5-Phosphatase
   H2O + 1D-myo-inositol 1,4,5-trisphosphate(6-) => (1R,2R,3R,4R,5R,6S)-2,3,5,6-tetrahydroxy-4-(phosphonatooxy)cyclohexyl phosphate + phosphate  (cytosol)
   Genes: WP_000589409.1

5. Myo-Inositol 1-Phosphatase, EC 3.1.3.25
   H2O + 1D-myo-inositol 1-phosphate(2-) => myo-inositol + phosphate  (cytosol)
   Genes: ECMP02155212_RS11995

6. Inositol-3, 4-Bisphosphate 4-Phosphatase, EC 3.1.3.66
   H2O + 1D-myo-Inositol 3,4-bisphosphate => 1D-myo-inositol 3-phosphate(2-) + phosphate  (cytosol)
   Genes: ECMP02155212_RS03415

7. Myo-Inositol 3-Phosphatase, EC 3.1.3.25
   H2O + 1D-myo-inositol 3-phosphate(2-) => myo-inositol + phosphate  (cytosol)
   Genes: ECMP02155212_RS11995

8. Myo-Inositol 4-Phosphatase, EC 3.1.3.25
   H2O + 1D-myo-inositol 4-phosphate(2-) => myo-inositol + phosphate  (cytosol)
   Genes: ECMP02155212_RS11995

9. myo-Inositol-hexakisphosphate 6-phosphohydrolase
   H2O + myo-inositol hexakisphosphate(12-) <=> myo-inositol 1,3,4,5,6-pentakisphosphate(10-) + phosphate  (cytosol)
   Genes: WP_001132956.1 or ECMP02155212_RS02745

10. Phosphatidylinositol-3,4,5-trisphosphate 3-phosphohydrolase
   H2O + 1-phosphatidyl-1D-myo-inositol 3,4,5-trisphosphate(7-) <=> phosphatidylinositol 4,5-bisphosphate + phosphate  (cytosol)
   Genes: WP_001373932.1

11. ATP:1-phosphatidyl-1D-myo-inositol-4-phosphate 5-phosphotransferase
   ATP + 1-phosphatidyl-1D-myo-inositol 4-phosphate(3-) <=> ADP + H+ + phosphatidylinositol 4,5-bisphosphate  (cytosol)
   Genes: WP_000818618.1